A KEGG organism pathway
Organism: Wolbachia endosymbiont of Howardula sp. HA_SPA (Prokaryotes > Bacteria > Alphaproteobacteria > Wolbachia)
Derived from the reference map by orthology, which does not show that the pathway is active here.
Only part of this genome's gene assignments is listed here.

Genes
- ligA (MC061_01835): DNA ligase (NAD+) [K01972; EC 6.5.1.2]

Name of this pathway: Nucleotide excision repair - Wolbachia endosymbiont of Howardula sp. HA_SPA
KEGG pathway wenh03420
Class: Genetic Information Processing > Replication and repair

Nucleotide excision repair (NER) is a mechanism to recognize and repair bulky DNA damage caused by compounds, environmental carcinogens, and exposure to UV-light. In humans hereditary defects in the NER pathway are linked to at least three diseases: xeroderma pigmentosum (XP), Cockayne syndrome (CS), and trichothiodystrophy (TTD). The repair of damaged DNA involves at least 30 polypeptides within two different sub-pathways of NER known as transcription-coupled repair (TCR-NER) and global genome repair (GGR-NER). TCR refers to the expedited repair of lesions located in the actively transcribed strand of genes by RNA polymerase II (RNAP II). In GGR-NER the first step of damage recognition involves XPC-hHR23B complex together with XPE complex (in prokaryotes, uvrAB complex). The following steps of GGR-NER and TCR-NER are similar.
